nies144 (asaldivar93/haematococcus_lacustris): G_Glycerolipid metabolism (part 1 of 2)
Organism: an organism or community that the file does not name
230 reactions and 7 genes.

reaction | equation | compartment | EC | gene rule | PMID
DGDGD7DS1819Z1617Z: digalatcosyldiacylglycerol palmitate delta7-desaturase (18:1(9Z)/16:1(7Z)) | Digalactosyldiacylglycerol (1-(9Z)-octadecenoyl,2-hexadecanoyl, 18:1(9Z)/16:0) + 2 Reduced ferredoxin + 2 H+ + O2 -> Digalactosyldiacylglycerol (1-(9Z)-octadecenoyl,2-(7Z)-hexadecenoyl, 18:1(9Z)/16:1(7Z)) + 2 Oxidized ferredoxin + 2 H2O | chloroplast | - | GFH30432.1 | -
DGDGW6DS1819Z1627Z10Z: omega-6 desaturase (18:1(9Z)/16:2(7Z,10Z)) (DGDG) | Digalactosyldiacylglycerol (1-(9Z)-octadecenoyl,2-(7Z)-hexadecenoyl, 18:1(9Z)/16:1(7Z)) + 2 Reduced ferredoxin + 2 H+ + O2 -> Digalactosyldiacylglycerol (1-(9Z)-octadecenoyl,2-(7Z,10Z)-hexadecadienoyl, 18:1(9Z)/16:2(7Z,10Z)) + 2 Oxidized ferredoxin + 2 H2O | chloroplast | - | GFH14871.1 | -
DGDGD4DS1819Z1634Z7Z10Z: digalatcosyldiacylglycerol 16-carbon delta4-desaturase (18:1(9Z)/16:3(4Z,7Z,10Z)) | Digalactosyldiacylglycerol (1-(9Z)-octadecenoyl,2-(7Z,10Z)-hexadecadienoyl, 18:1(9Z)/16:2(7Z,10Z)) + 2 Reduced ferredoxin + 2 H+ + O2 -> Digalactosyldiacylglycerol (1-(9Z)-octadecenoyl,2-(4Z,7Z,10Z)-hexadecatrienoyl, 18:1(9Z)/16:3(4Z,7Z,10Z)) + 2 Oxidized ferredoxin + 2 H2O | chloroplast | - | GFH30432.1 | -
DGDGW6DS1829Z12Z1634Z7Z10Z: omega-6 desaturase (18:2(9Z,12Z)/16:3(4Z,7Z,10Z)) | Digalactosyldiacylglycerol (1-(9Z)-octadecenoyl,2-(4Z,7Z,10Z)-hexadecatrienoyl, 18:1(9Z)/16:3(4Z,7Z,10Z)) + 2 Reduced ferredoxin + 2 H+ + O2 -> Digalactosyldiacylglycerol (1-(9Z,12Z)-octadecadienoyl,2-(4Z,7Z,10Z)-hexadecatrienoyl, 18:2(9Z,12Z)/16:3(4Z,7Z,10Z)) + 2 Oxidized ferredoxin + 2 H2O | chloroplast | - | GFH14871.1 | -
DGDGW3DS1839Z12Z15Z1634Z7Z10Z: omega-3 desaturase (18:3(9Z,12Z,15Z)/16:3(4Z,7Z,10Z)) (DGDG) | Digalactosyldiacylglycerol (1-(9Z,12Z)-octadecadienoyl,2-(4Z,7Z,10Z)-hexadecatrienoyl, 18:2(9Z,12Z)/16:3(4Z,7Z,10Z)) + 2 Reduced ferredoxin + 2 H+ + O2 -> Digalactosyldiacylglycerol (1-(9Z,12Z,15Z)-octadecatrienoyl,2-(4Z,7Z,10Z)-hexadecatrienoyl, 18:3(9Z,12Z,15Z)/16:3(4Z,7Z,10Z)) + 2 Oxidized ferredoxin + 2 H2O | chloroplast | - | GFH14871.1 | -
DGDGD4DS1839Z12Z15Z1644Z7Z10Z13Z: digalatcosyldiacylglycerol 16-carbon delta4-desaturase (18:3(9Z,12Z,15Z)/16:4(4Z,7Z,10Z,13Z)) | Digalactosyldiacylglycerol (1-(9Z,12Z,15Z)-octadecatrienoyl,2-(4Z,7Z,10Z)-hexadecatrienoyl, 18:3(9Z,12Z,15Z)/16:3(4Z,7Z,10Z)) + 2 Reduced ferredoxin + 2 H+ + O2 -> Digalactosyldiacylglycerol (1-(9Z,12Z,15Z)-octadecatrienoyl,2-(4Z,7Z,10Z,13Z)-hexadecatetraenoyl, 18:3(9Z,12Z,15Z)/16:4(4Z,7Z,10Z,13Z)) + 2 Oxidized ferredoxin + 2 H2O | chloroplast | - | GFH30432.1 | -
DGDGW3DS1819Z1637Z10Z13Z: omega-3 desaturase (18:1(9Z)/16:3(7Z,10Z,13Z)) (DGDG) | Digalactosyldiacylglycerol (1-(9Z)-octadecenoyl,2-(7Z,10Z)-hexadecadienoyl, 18:1(9Z)/16:2(7Z,10Z)) + 2 Reduced ferredoxin + 2 H+ + O2 -> Digalactosyldiacylglycerol (1-(9Z)-octadecenoyl,2-(7Z,10Z,13Z)-hexadecatrienoyl, 18:1(9Z)/16:3(7Z,10Z,13Z)) + 2 Oxidized ferredoxin + 2 H2O | chloroplast | - | GFH14871.1 | -
DGDGW6DS1829Z12Z1637Z10Z13Z: omega-6 desaturase (18:2(9Z,12Z)/16:3(7Z,10Z,13Z)) (DGDG) | Digalactosyldiacylglycerol (1-(9Z)-octadecenoyl,2-(7Z,10Z,13Z)-hexadecatrienoyl, 18:1(9Z)/16:3(7Z,10Z,13Z)) + 2 Reduced ferredoxin + 2 H+ + O2 -> Digalactosyldiacylglycerol (1-(9Z,12Z)-octadecadienoyl,2-(7Z,10Z,13Z)-hexadecatrienoyl, 18:2(9Z,12Z)/16:3(7Z,10Z,13Z)) + 2 Oxidized ferredoxin + 2 H2O | chloroplast | - | GFH14871.1 | -
DGDGW3DS1839Z12Z15Z1637Z10Z13Z1: omega-3 desaturase (18:3(9Z,12Z,15Z)/16:3(7Z,10Z,13Z)) (DGDG) | Digalactosyldiacylglycerol (1-(9Z,12Z)-octadecadienoyl,2-(7Z,10Z,13Z)-hexadecatrienoyl, 18:2(9Z,12Z)/16:3(7Z,10Z,13Z)) + 2 Reduced ferredoxin + 2 H+ + O2 -> Digalactosyldiacylglycerol (1-(9Z,12Z,15Z)-octadecatrienoyl,2-(7Z,10Z,13Z)-hexadecatrienoyl, 18:3(9Z,12Z,15Z)/16:3(7Z,10Z,13Z)) + 2 Oxidized ferredoxin + 2 H2O | chloroplast | - | GFH14871.1 | -
DGDGW3DS1839Z12Z15Z1644Z7Z10Z13Z: omega-3 desaturase (18:3(9Z,12Z,15Z)/16:4(4Z,7Z,10Z,13Z)) (DGDG) | Digalactosyldiacylglycerol (1-(9Z,12Z,15Z)-octadecatrienoyl,2-(7Z,10Z,13Z)-hexadecatrienoyl, 18:3(9Z,12Z,15Z)/16:3(7Z,10Z,13Z)) + 2 Reduced ferredoxin + 2 H+ + O2 -> Digalactosyldiacylglycerol (1-(9Z,12Z,15Z)-octadecatrienoyl,2-(4Z,7Z,10Z,13Z)-hexadecatetraenoyl, 18:3(9Z,12Z,15Z)/16:4(4Z,7Z,10Z,13Z)) + 2 Oxidized ferredoxin + 2 H2O | chloroplast | - | GFH14871.1 | -
DGDGW6DS1829Z12Z1627Z10Z1: omega-6 desaturase (18:2(9Z,12Z)/16:2(7Z,10Z)) (DGDG) | Digalactosyldiacylglycerol (1-(9Z)-octadecenoyl,2-(7Z,10Z)-hexadecadienoyl, 18:1(9Z)/16:2(7Z,10Z)) + 2 Reduced ferredoxin + 2 H+ + O2 -> Digalactosyldiacylglycerol (1-(9Z,12Z)-octadecadienoyl,2-(7Z,10Z)-hexadecadienoyl, 18:2(9Z,12Z)/16:2(7Z,10Z)) + 2 Oxidized ferredoxin + 2 H2O | chloroplast | - | GFH14871.1 | -
DGDGD4DS1829Z12Z1634Z7Z10Z: digalatcosyldiacylglycerol 16-carbon delta4-desaturase (18:2(9Z,12Z)/16:3(4Z,7Z,10Z)) | Digalactosyldiacylglycerol (1-(9Z,12Z)-octadecadienoyl,2-(7Z,10Z)-hexadecadienoyl, 18:2(9Z,12Z)/16:2(7Z,10Z)) + 2 Reduced ferredoxin + 2 H+ + O2 -> Digalactosyldiacylglycerol (1-(9Z,12Z)-octadecadienoyl,2-(4Z,7Z,10Z)-hexadecatrienoyl, 18:2(9Z,12Z)/16:3(4Z,7Z,10Z)) + 2 Oxidized ferredoxin + 2 H2O | chloroplast | - | GFH30432.1 | -
DGDGW3DS1829Z12Z1637Z10Z13Z: omega-3 desaturase (18:2(9Z,12Z)/16:3(7Z,10Z,13Z)) (DGDG) | Digalactosyldiacylglycerol (1-(9Z,12Z)-octadecadienoyl,2-(7Z,10Z)-hexadecadienoyl, 18:2(9Z,12Z)/16:2(7Z,10Z)) + 2 Reduced ferredoxin + 2 H+ + O2 -> Digalactosyldiacylglycerol (1-(9Z,12Z)-octadecadienoyl,2-(7Z,10Z,13Z)-hexadecatrienoyl, 18:2(9Z,12Z)/16:3(7Z,10Z,13Z)) + 2 Oxidized ferredoxin + 2 H2O | chloroplast | - | GFH14871.1 | -
DGDGW3DS1839Z12Z15Z1627Z10Z: omega-3 desaturase (18:3(9Z,12Z,15Z)/16:2(7Z,10Z)) (DGDG) | Digalactosyldiacylglycerol (1-(9Z,12Z)-octadecadienoyl,2-(7Z,10Z)-hexadecadienoyl, 18:2(9Z,12Z)/16:2(7Z,10Z)) + 2 Reduced ferredoxin + 2 H+ + O2 -> Digalactosyldiacylglycerol (1-(9Z,12Z,15Z)-octadecatrienoyl,2-(7Z,10Z)-hexadecadienoyl, 18:3(9Z,12Z,15Z)/16:2(7Z,10Z)) + 2 Oxidized ferredoxin + 2 H2O | chloroplast | - | GFH14871.1 | -
DGDGD4DS1839Z12Z15Z1634Z7Z10Z: digalatcosyldiacylglycerol 16-carbon delta4-desaturase (18:3(9Z,12Z,15Z)/16:3(4Z,7Z,10Z)) | Digalactosyldiacylglycerol (1-(9Z,12Z,15Z)-octadecatrienoyl,2-(7Z,10Z)-hexadecadienoyl, 18:3(9Z,12Z,15Z)/16:2(7Z,10Z)) + 2 Reduced ferredoxin + 2 H+ + O2 -> Digalactosyldiacylglycerol (1-(9Z,12Z,15Z)-octadecatrienoyl,2-(4Z,7Z,10Z)-hexadecatrienoyl, 18:3(9Z,12Z,15Z)/16:3(4Z,7Z,10Z)) + 2 Oxidized ferredoxin + 2 H2O | chloroplast | - | GFH30432.1 | -
DGDGW3DS1839Z12Z15Z1637Z10Z13Z2: omega-3 desaturase (18:3(9Z,12Z,15Z)/16:3(7Z,10Z,13Z)) (DGDG) | Digalactosyldiacylglycerol (1-(9Z,12Z,15Z)-octadecatrienoyl,2-(7Z,10Z)-hexadecadienoyl, 18:3(9Z,12Z,15Z)/16:2(7Z,10Z)) + 2 Reduced ferredoxin + 2 H+ + O2 -> Digalactosyldiacylglycerol (1-(9Z,12Z,15Z)-octadecatrienoyl,2-(7Z,10Z,13Z)-hexadecatrienoyl, 18:3(9Z,12Z,15Z)/16:3(7Z,10Z,13Z)) + 2 Oxidized ferredoxin + 2 H2O | chloroplast | - | GFH14871.1 | -
DGDGW6DS1829Z12Z1617Z: omega-6 desaturase (18:2(9Z,12Z)/16:1(7Z)) (DGDG) | Digalactosyldiacylglycerol (1-(9Z)-octadecenoyl,2-(7Z)-hexadecenoyl, 18:1(9Z)/16:1(7Z)) + 2 Reduced ferredoxin + 2 H+ + O2 -> Digalactosyldiacylglycerol (1-(9Z,12Z)-octadecadienoyl,2-(7Z)-hexadecenoyl, 18:2(9Z,12Z)/16:1(7Z)) + 2 Oxidized ferredoxin + 2 H2O | chloroplast | - | GFH14871.1 | -
DGDGW6DS1829Z12Z1627Z10Z2: omega-6 desaturase (18:2(9Z,12Z)/16:2(7Z,10Z)) (DGDG) | Digalactosyldiacylglycerol (1-(9Z,12Z)-octadecadienoyl,2-(7Z)-hexadecenoyl, 18:2(9Z,12Z)/16:1(7Z)) + 2 Reduced ferredoxin + 2 H+ + O2 -> Digalactosyldiacylglycerol (1-(9Z,12Z)-octadecadienoyl,2-(7Z,10Z)-hexadecadienoyl, 18:2(9Z,12Z)/16:2(7Z,10Z)) + 2 Oxidized ferredoxin + 2 H2O | chloroplast | - | GFH14871.1 | -
DGDGW6DS1829Z12Z160: omega-6 desaturase (18:2(9Z,12Z)/16:0) (DGDG) | Digalactosyldiacylglycerol (1-(9Z)-octadecenoyl,2-hexadecanoyl, 18:1(9Z)/16:0) + 2 Reduced ferredoxin + 2 H+ + O2 -> Digalactosyldiacylglycerol (1-(9Z,12Z)-octadecadienoyl,2-hexadecanoyl, 18:2(9Z,12Z)/16:0) + 2 Oxidized ferredoxin + 2 H2O | chloroplast | - | GFH14871.1 | -
DGDGD7DS1829Z12Z1617Z: digalatcosyldiacylglycerol palmitate delta7-desaturase (18:2(9Z,12Z)/16:1(7Z)) | Digalactosyldiacylglycerol (1-(9Z,12Z)-octadecadienoyl,2-hexadecanoyl, 18:2(9Z,12Z)/16:0) + 2 Reduced ferredoxin + 2 H+ + O2 -> Digalactosyldiacylglycerol (1-(9Z,12Z)-octadecadienoyl,2-(7Z)-hexadecenoyl, 18:2(9Z,12Z)/16:1(7Z)) + 2 Oxidized ferredoxin + 2 H2O | chloroplast | - | GFH30432.1 | -
DGDGW3DS1839Z12Z15Z160: omega-3 desaturase (18:3(9Z,12Z,15Z)/16:0) (DGDG) | Digalactosyldiacylglycerol (1-(9Z,12Z)-octadecadienoyl,2-hexadecanoyl, 18:2(9Z,12Z)/16:0) + 2 Reduced ferredoxin + 2 H+ + O2 -> Digalactosyldiacylglycerol (1-(9Z,12Z,15Z)-octadecatrienoyl,2-hexadecanoyl, 18:3(9Z,12Z,15Z)/16:0) + 2 Oxidized ferredoxin + 2 H2O | chloroplast | - | GFH14871.1 | -
DGDGW6DS1829Z12Z1619Z: omega-6 desaturase (18:2(9Z,12Z)/16:1(9Z)) (DGDG) | Digalactosyldiacylglycerol (1-(9Z)-octadecenoyl,2-(9Z)-hexadecenoyl, 18:1(9Z)/16:1(9Z)) + 2 Reduced ferredoxin + 2 H+ + O2 -> Digalactosyldiacylglycerol (1-(9Z,12Z)-octadecadienoyl,2-(9Z)-hexadecenoyl, 18:2(9Z,12Z)/16:1(9Z)) + 2 Oxidized ferredoxin + 2 H2O | chloroplast | - | GFH14871.1 | -
FACOAL180: long-chain acyl-CoA synthetase (18:0) | ATP + Coenzyme A + octadecanoate (n-C18:0) -> AMP + octadecanoyl-coa + Diphosphate | cytoplasm | 6.2.1.3 | GFH21073.1 or GFH21073.1 or GFH21073.1 or GFH21073.1 | -
G3PAT180: glycerol-3-phosphate: acyl-coa acyltransferase (18:0) | Glycerol 3-phosphate + octadecanoyl-coa -> 1-octadecanoyl-sn-glycerol 3-phosphate + Coenzyme A | cytoplasm | 2.3.1.15 | - | -
FACOAL181: long-chain acyl-CoA synthetase (18:1(9Z)) | ATP + Coenzyme A + octadecenoate (18:1(9Z)) -> AMP + (9Z)-octadecenoyl-coa + Diphosphate | cytoplasm | - | GFH21073.1 or GFH21073.1 or GFH21073.1 or GFH21073.1 | -
G3PAT1819Z: glycerol-3-phosphate: acyl-coa acyltransferase (18:1(9Z)) | Glycerol 3-phosphate + (9Z)-octadecenoyl-coa -> 1-octadec-9-enoyl-sn-glycerol 3-phosphate + Coenzyme A | cytoplasm | - | - | -
FACOAL18111Z: long-chain acyl-CoA synthetase (18:1(11Z)) | ATP + Coenzyme A + octadecenoate (18:1(11Z)) -> AMP + (11Z)-octadecenoyl-coa + Diphosphate | cytoplasm | - | GFH21073.1 or GFH21073.1 or GFH21073.1 or GFH21073.1 | -
G3PAT181: glycerol-3-phosphate: acyl-coa acyltransferase (18:1(11Z)) | Glycerol 3-phosphate + (11Z)-octadecenoyl-coa -> 1-octadec-11-enoyl-sn-glycerol 3-phosphate + Coenzyme A | cytoplasm | 2.3.1.15 | - | -
G3PAT160: glycerol-3-phosphate: acyl-coa acyltransferase (16:0) | Glycerol 3-phosphate + Palmitoyl-CoA (n-C16:0CoA) -> 1-hexadecanoyl-sn-glycerol 3-phosphate + Coenzyme A | cytoplasm | 2.3.1.15 | - | -
G3PAT160h: glycerol-3-phosphate acyltransferase (C16:0) | Glycerol 3-phosphate + Palmitoyl-ACP (n-C16:0ACP) -> 1-hexadecanoyl-sn-glycerol 3-phosphate + acyl carrier protein | chloroplast | 2.3.1.15 | - | -
AGPAT1601819Zh: 1-hexadecanoyl-sn-glycerol 3-phosphate O-acyltransferase ((9Z)-C18:1) (ACP substrate) | 1-hexadecanoyl-sn-glycerol 3-phosphate + cis-octadec-9-enoyl-[acyl-carrier protein] ((9Z)-n-C18:1) -> acyl carrier protein + 1-hexadecanoyl,2-(9Z)-octadecenoyl-sn-glycerol 3-phosphate | chloroplast | - | - | -
PAPA1601819Zh: phosphatidate phosphatase (16:0/18:1(9Z)), chloroplast | H2O + 1-hexadecanoyl,2-(9Z)-octadecenoyl-sn-glycerol 3-phosphate -> 1,2-Diacyl-sn-glycerol (1-hexadecanoyl,2-(9Z)-octadecenoyl, 16:0/18:1(9Z)) + Phosphate | chloroplast | - | - | -
DAGK1601819Zh: diacylglycerol kinase (16:0/18:1(9Z)), chloroplast | 1,2-Diacyl-sn-glycerol (1-hexadecanoyl,2-(9Z)-octadecenoyl, 16:0/18:1(9Z)) + ATP -> ADP + H+ + 1-hexadecanoyl,2-(9Z)-octadecenoyl-sn-glycerol 3-phosphate | chloroplast | - | GFH18789.1 | -
AGPAT160h: 1-hexadecanoyl-sn-glycerol 3-phosphate O-acyltransferase (n-C16:0) (ACP substrate) | 1-hexadecanoyl-sn-glycerol 3-phosphate + Palmitoyl-ACP (n-C16:0ACP) -> acyl carrier protein + 1,2-dihexadecanoyl-sn-glycerol 3-phosphate | chloroplast | 2.3.1.51 | - | -
PAPA160h: Phosphatidate phosphatase (n-C16:0) | H2O + 1,2-dihexadecanoyl-sn-glycerol 3-phosphate -> 1,2-Diacyl-sn-glycerol (dihexadecanoyl, n-C16:0) + Phosphate | chloroplast | 3.1.3.4 | - | -
DAGK160h: diacylglycerol kinase (n-C16:0) | 1,2-Diacyl-sn-glycerol (dihexadecanoyl, n-C16:0) + ATP -> ADP + H+ + 1,2-dihexadecanoyl-sn-glycerol 3-phosphate | chloroplast | 2.7.1.107 | GFH18789.1 | -
G3PAT180h: glycerol-3-phosphate acyltransferase (C18:0) | Glycerol 3-phosphate + Octadecanoyl-ACP (n-C18:0ACP) -> 1-octadecanoyl-sn-glycerol 3-phosphate + acyl carrier protein | chloroplast | 2.3.1.15 | - | -
AGPAT1801819Zh: 1-octadecanoyl-sn-glycerol 3-phosphate O-acyltransferase ((9Z)-C18:1) (ACP substrate) | 1-octadecanoyl-sn-glycerol 3-phosphate + cis-octadec-9-enoyl-[acyl-carrier protein] ((9Z)-n-C18:1) -> acyl carrier protein + 1-octadecanoyl,2-(9Z)-octadecenoyl-sn-glycerol 3-phosphate | chloroplast | - | - | -
PAPA1801819Zh: phosphatidate phosphatase (18:0/18:1(9Z)), chloroplast | H2O + 1-octadecanoyl,2-(9Z)-octadecenoyl-sn-glycerol 3-phosphate -> 1,2-Diacyl-sn-glycerol (1-octadecanoyl,2-(9Z)-octadecenoyl, 18:0/18:1(9Z)) + Phosphate | chloroplast | - | - | -
DAGK1801819Zh: diacylglycerol kinase (18:0/18:1(9Z)), chloroplast | 1,2-Diacyl-sn-glycerol (1-octadecanoyl,2-(9Z)-octadecenoyl, 18:0/18:1(9Z)) + ATP -> ADP + H+ + 1-octadecanoyl,2-(9Z)-octadecenoyl-sn-glycerol 3-phosphate | chloroplast | - | GFH18789.1 | -
G3PAT1819Zh: glycerol-3-phosphate acyltransferase ((9Z)-C18:1) | Glycerol 3-phosphate + cis-octadec-9-enoyl-[acyl-carrier protein] ((9Z)-n-C18:1) -> 1-octadec-9-enoyl-sn-glycerol 3-phosphate + acyl carrier protein | chloroplast | - | - | -
AGPAT1819Z160h: 1-octadec-9-enoyl-sn-glycerol 3-phosphateO-acyltransferase (n-C16:0) (ACP substrate) | 1-octadec-9-enoyl-sn-glycerol 3-phosphate + Palmitoyl-ACP (n-C16:0ACP) -> acyl carrier protein + 1-(9Z)-octadecenoyl,2-hexadecanoyl-sn-glycerol 3-phosphate | chloroplast | - | - | -
PAPA1819Z160h: phosphatidate phosphatase (18:1(9Z)/16:0) | H2O + 1-(9Z)-octadecenoyl,2-hexadecanoyl-sn-glycerol 3-phosphate -> 1,2-Diacyl-sn-glycerol (1-(9Z)-octadecenoyl,2-hexadecanoyl, 18:1(9Z)/16:0) + Phosphate | chloroplast | - | - | -
DAGK1819Z160h: diacylglycerol kinase (18:1(9Z)/16:0) | 1,2-Diacyl-sn-glycerol (1-(9Z)-octadecenoyl,2-hexadecanoyl, 18:1(9Z)/16:0) + ATP -> ADP + H+ + 1-(9Z)-octadecenoyl,2-hexadecanoyl-sn-glycerol 3-phosphate | chloroplast | - | GFH18789.1 | -
MGDGS1819Z160: monogalactosyldiacylglycerol synthase (18:1(9Z)/16:0) | 1,2-Diacyl-sn-glycerol (1-(9Z)-octadecenoyl,2-hexadecanoyl, 18:1(9Z)/16:0) + UDP-galactose -> H+ + Monogalactosyldiacylglycerol (1-(9Z)-octadecenoyl,2-hexadecanoyl, 18:1(9Z)/16:0) + UDP | chloroplast | - | - | -
MGDGW6DS1829Z12Z160: omega-6 desaturase (18:2(9Z,12Z)/16:0) (MGDG) | 2 Reduced ferredoxin + 2 H+ + Monogalactosyldiacylglycerol (1-(9Z)-octadecenoyl,2-hexadecanoyl, 18:1(9Z)/16:0) + O2 -> 2 Oxidized ferredoxin + 2 H2O + Monogalactosyldiacylglycerol (1-(9Z,12Z)-octadecadienoyl,2-hexadecanoyl, 18:2(9Z,12Z)/16:0) | chloroplast | - | GFH14871.1 | -
MGDGW3DS1839Z12Z15Z160: omega-3 desaturase (18:3(9Z,12Z,15Z)/16:0) (MGDG) | 2 Reduced ferredoxin + 2 H+ + Monogalactosyldiacylglycerol (1-(9Z,12Z)-octadecadienoyl,2-hexadecanoyl, 18:2(9Z,12Z)/16:0) + O2 -> 2 Oxidized ferredoxin + 2 H2O + Monogalactosyldiacylglycerol (1-(9Z,12Z,15Z)-octadecatrienoyl,2-hexadecanoyl, 18:3(9Z,12Z,15Z)/16:0) | chloroplast | - | GFH14871.1 | -
AGPAT1819Z1619Zh: 1-octadec-9-enoyl-sn-glycerol 3-phosphateO-acyltransferase ((9Z)-C16:1) (ACP substrate) | 1-octadec-9-enoyl-sn-glycerol 3-phosphate + cis-hexadec-9-enoyl-[acyl-carrier protein] ((9Z)-n-C16:1) -> acyl carrier protein + 1-(9Z)-octadecenoyl,2-(9Z)-hexadecenoyl-sn-glycerol 3-phosphate | chloroplast | - | - | -
PAPA1819Z1619Zh: phosphatidate phosphatase (18:1(9Z)/16:1(9Z)) | H2O + 1-(9Z)-octadecenoyl,2-(9Z)-hexadecenoyl-sn-glycerol 3-phosphate -> 1,2-Diacyl-sn-glycerol (1-(9Z)-octadecenoyl,2-(9Z)-hexadecenoyl, 18:1(9Z)/16:1(9Z)) + Phosphate | chloroplast | - | - | -
DAGK1819Z1619Zh: diacylglycerol kinase (18:1(9Z)/16:1(9Z)) | 1,2-Diacyl-sn-glycerol (1-(9Z)-octadecenoyl,2-(9Z)-hexadecenoyl, 18:1(9Z)/16:1(9Z)) + ATP -> ADP + H+ + 1-(9Z)-octadecenoyl,2-(9Z)-hexadecenoyl-sn-glycerol 3-phosphate | chloroplast | - | GFH18789.1 | -
MGDGS1819Z1619Z: monogalactosyldiacylglycerol synthase (18:1(9Z)/16:1(9Z)) | 1,2-Diacyl-sn-glycerol (1-(9Z)-octadecenoyl,2-(9Z)-hexadecenoyl, 18:1(9Z)/16:1(9Z)) + UDP-galactose -> H+ + Monogalactosyldiacylglycerol (1-(9Z)-octadecenoyl,2-(9Z)-hexadecenoyl, 18:1(9Z)/16:1(9Z)) + UDP | chloroplast | - | - | -
MGDGW6DS1829Z12Z1619Z: omega-6 desaturase (18:2(9Z,12Z)/16:1(9Z)) (MGDG) | 2 Reduced ferredoxin + 2 H+ + Monogalactosyldiacylglycerol (1-(9Z)-octadecenoyl,2-(9Z)-hexadecenoyl, 18:1(9Z)/16:1(9Z)) + O2 -> 2 Oxidized ferredoxin + 2 H2O + Monogalactosyldiacylglycerol (1-(9Z,12Z)-octadecadienoyl,2-(9Z)-hexadecenoyl, 18:2(9Z,12Z)/16:1(9Z)) | chloroplast | - | GFH14871.1 | -
AGPAT1819Z18111Zh: 1-octadec-9-enoyl-sn-glycerol 3-phosphateO-acyltransferase ((11Z)-C18:1) (ACP substrate) | 1-octadec-9-enoyl-sn-glycerol 3-phosphate + cis-octadec-11-enoyl-[acyl-carrier protein] ((11Z)-n-C18:1) -> acyl carrier protein + 1-(9Z)-octadecenoyl,2-(11Z)-octadecenoyl-sn-glycerol 3-phosphate | chloroplast | - | - | -
PAPA1819Z18111Zh: phosphatidate phosphatase (18:1(9Z)/18:1(11Z)), chloroplast | H2O + 1-(9Z)-octadecenoyl,2-(11Z)-octadecenoyl-sn-glycerol 3-phosphate -> 1,2-Diacyl-sn-glycerol (1-(9Z)-octadecenoyl,2-(11Z)-octadecenoyl, 18:1(9Z)/18:1(11Z)) + Phosphate | chloroplast | - | - | -
DAGK1819Z18111Zh: diacylglycerol kinase (18:1(9Z)/18:1(11Z)), chloroplast | 1,2-Diacyl-sn-glycerol (1-(9Z)-octadecenoyl,2-(11Z)-octadecenoyl, 18:1(9Z)/18:1(11Z)) + ATP -> ADP + H+ + 1-(9Z)-octadecenoyl,2-(11Z)-octadecenoyl-sn-glycerol 3-phosphate | chloroplast | - | GFH18789.1 | -
AGPAT1819Z1819Zh: 1-octadec-9-enoyl-sn-glycerol 3-phosphateO-acyltransferase ((9Z)-C18:1) (ACP substrate) | 1-octadec-9-enoyl-sn-glycerol 3-phosphate + cis-octadec-9-enoyl-[acyl-carrier protein] ((9Z)-n-C18:1) -> acyl carrier protein + 1,2-di-(9Z)-octadecenoyl-sn-glycerol 3-phosphate | chloroplast | - | - | -
PAPA1819Z1819Zh: phosphatidate phosphatase (18:1(9Z)/18:1(9Z)), chloroplast | H2O + 1,2-di-(9Z)-octadecenoyl-sn-glycerol 3-phosphate -> 1,2-Diacyl-sn-glycerol (1,2-di-(9Z)-octadecenoyl, 18:1(9Z)/18:1(9Z)) + Phosphate | chloroplast | - | - | -
DAGK1819Z1819Zh: diacylglycerol kinase (18:1(9Z)/18:1(9Z)), chloroplast | 1,2-Diacyl-sn-glycerol (1,2-di-(9Z)-octadecenoyl, 18:1(9Z)/18:1(9Z)) + ATP -> ADP + H+ + 1,2-di-(9Z)-octadecenoyl-sn-glycerol 3-phosphate | chloroplast | - | GFH18789.1 | -
G3PAT181h: glycerol-3-phosphate acyltransferase ((11Z)-C18:1) | Glycerol 3-phosphate + cis-octadec-11-enoyl-[acyl-carrier protein] ((11Z)-n-C18:1) -> 1-octadec-11-enoyl-sn-glycerol 3-phosphate + acyl carrier protein | chloroplast | 2.3.1.15 | - | -
AGPAT18111Z160h: 1-octadec-11-enoyl-sn-glycerol 3-phosphate O-acyltransferase (n-C16:0) (ACP substrate) | 1-octadec-11-enoyl-sn-glycerol 3-phosphate + Palmitoyl-ACP (n-C16:0ACP) -> acyl carrier protein + 1-(11Z)-octadecenoyl,2-hexadecanoyl-sn-glycerol 3-phosphate | chloroplast | - | - | -
PAPA18111Z160h: phosphatidate phosphatase (18:1(11Z)/16:0) | H2O + 1-(11Z)-octadecenoyl,2-hexadecanoyl-sn-glycerol 3-phosphate -> 1,2-Diacyl-sn-glycerol (1-(11Z)-octadecenoyl,2-hexadecanoyl, 18:1(11Z)/16:0) + Phosphate | chloroplast | - | - | -
DAGK18111Z160h: diacylglycerol kinase (18:1(11Z)/16:0) | 1,2-Diacyl-sn-glycerol (1-(11Z)-octadecenoyl,2-hexadecanoyl, 18:1(11Z)/16:0) + ATP -> ADP + H+ + 1-(11Z)-octadecenoyl,2-hexadecanoyl-sn-glycerol 3-phosphate | chloroplast | - | GFH18789.1 | -
AGPAT18111Z1819Zh: 1-octadec-11-enoyl-sn-glycerol 3-phosphate O-acyltransferase ((9Z)-C18:1) (ACP substrate) | 1-octadec-11-enoyl-sn-glycerol 3-phosphate + cis-octadec-9-enoyl-[acyl-carrier protein] ((9Z)-n-C18:1) -> acyl carrier protein + 1-(11Z)-octadecenoyl,2-(9Z)-octadecenoyl-sn-glycerol 3-phosphate | chloroplast | - | - | -
PAPA18111Z1819Zh: phosphatidate phosphatase (18:1(11Z)/18:1(9Z)), chloroplast | H2O + 1-(11Z)-octadecenoyl,2-(9Z)-octadecenoyl-sn-glycerol 3-phosphate -> 1,2-Diacyl-sn-glycerol (1-(11Z)-octadecenoyl,2-(9Z)-octadecenoyl, 18:1(11Z)/18:1(9Z)) + Phosphate | chloroplast | - | - | -
DAGK18111Z1819Zh: diacylglycerol kinase (18:1(11Z)/18:1(9Z)), chloroplast | 1,2-Diacyl-sn-glycerol (1-(11Z)-octadecenoyl,2-(9Z)-octadecenoyl, 18:1(11Z)/18:1(9Z)) + ATP -> ADP + H+ + 1-(11Z)-octadecenoyl,2-(9Z)-octadecenoyl-sn-glycerol 3-phosphate | chloroplast | - | GFH18789.1 | -
GLYALDOR: glyceraldehyde oxidoreductase (NAD) | (R)-Glycerate + 2 H+ + Nicotinamide adenine dinucleotide - reduced <-> D-Glyceraldehyde + H2O + Nicotinamide adenine dinucleotide | cytoplasm | - | GFH17573.1 or GFH17573.1 | -
ALCD19: alcohol dehydrogenase (glycerol, NAD) | D-Glyceraldehyde + H+ + Nicotinamide adenine dinucleotide - reduced <-> Glycerol + Nicotinamide adenine dinucleotide | cytoplasm | 1.1.1.21, 1.1.1.72 | GFH17268.1 | -
ALCD19y: alcohol dehydrogenase (glycerol, NADP) | D-Glyceraldehyde + H+ + Nicotinamide adenine dinucleotide phosphate - reduced <-> Glycerol + Nicotinamide adenine dinucleotide phosphate | cytoplasm | 1.1.1.2, 1.1.1.21, 1.1.1.372 | GFH17268.1 | -
MGDGW6DS1819Z1627Z10Z: omega-6 desaturase (18:1(9Z)/16:2(7Z,10Z)) (MGDG) | 2 Reduced ferredoxin + 2 H+ + Monogalactosyldiacylglycerol (1-(9Z)-octadecenoyl,2-(7Z)-hexadecenoyl, 18:1(9Z)/16:1(7Z)) + O2 -> 2 Oxidized ferredoxin + 2 H2O + Monogalactosyldiacylglycerol (1-(9Z)-octadecenoyl,2-(7Z,10Z)-hexadecadienoyl, 18:1(9Z)/16:2(7Z,10Z)) | chloroplast | - | GFH14871.1 | -
MGDGW3DS1819Z1637Z10Z13Z: omega-3 desaturase (18:1(9Z)/16:3(7Z,10Z,13Z)) (MGDG) | 2 Reduced ferredoxin + 2 H+ + Monogalactosyldiacylglycerol (1-(9Z)-octadecenoyl,2-(7Z,10Z)-hexadecadienoyl, 18:1(9Z)/16:2(7Z,10Z)) + O2 -> 2 Oxidized ferredoxin + 2 H2O + Monogalactosyldiacylglycerol (1-(9Z)-octadecenoyl,2-(7Z,10Z,13Z)-hexadecatrienoyl, 18:1(9Z)/16:3(7Z,10Z,13Z)) | chloroplast | - | GFH14871.1 | -
MGDGD4DS1819Z1644Z7Z10Z13Z: monogalatcosyldiacylglycerol 16-carbon delta4-desaturase (18:1(9Z)/16:4(4Z,7Z,10Z,13Z)) | 2 Reduced ferredoxin + 2 H+ + Monogalactosyldiacylglycerol (1-(9Z)-octadecenoyl,2-(7Z,10Z,13Z)-hexadecatrienoyl, 18:1(9Z)/16:3(7Z,10Z,13Z)) + O2 -> 2 Oxidized ferredoxin + 2 H2O + Monogalactosyldiacylglycerol (1-(9Z)-octadecenoyl,2-(4Z,7Z,10Z,13Z)-hexadecatetraenoyl, 18:1(9Z)/16:4(4Z,7Z,10Z,13Z)) | chloroplast | - | GFH30432.1 | -
MGDGW6DS1829Z12Z1644Z7Z10Z13Z: omega-6 desaturase (18:2(9Z,12Z)/16:4(4Z,7Z,10Z,13Z)) | 2 Reduced ferredoxin + 2 H+ + Monogalactosyldiacylglycerol (1-(9Z)-octadecenoyl,2-(4Z,7Z,10Z,13Z)-hexadecatetraenoyl, 18:1(9Z)/16:4(4Z,7Z,10Z,13Z)) + O2 -> 2 Oxidized ferredoxin + 2 H2O + Monogalactosyldiacylglycerol (1-(9Z,12Z)-octadecadienoyl,2-(4Z,7Z,10Z,13Z)-hexadecatetraenoyl, 18:2(9Z,12Z)/16:4(4Z,7Z,10Z,13Z)) | chloroplast | - | GFH14871.1 | -
MGDGW3DS1839Z12Z15Z1644Z7Z10Z13Z1: omega-3 desaturase (18:3(9Z,12Z,15Z)/16:4(4Z,7Z,10Z,13Z)) (MGDG) | 2 Reduced ferredoxin + 2 H+ + Monogalactosyldiacylglycerol (1-(9Z,12Z)-octadecadienoyl,2-(4Z,7Z,10Z,13Z)-hexadecatetraenoyl, 18:2(9Z,12Z)/16:4(4Z,7Z,10Z,13Z)) + O2 -> 2 Oxidized ferredoxin + 2 H2O + Monogalactosyldiacylglycerol (1-(9Z,12Z,15Z)-octadecatrienoyl,2-(4Z,7Z,10Z,13Z)-hexadecatetraenoyl, 18:3(9Z,12Z,15Z)/16:4(4Z,7Z,10Z,13Z)) | chloroplast | - | GFH14871.1 | -
MGDGW6DS1829Z12Z1637Z10Z13Z: omega-6 desaturase (18:2(9Z,12Z)/16:3(7Z,10Z,13Z)) (MGDG) | 2 Reduced ferredoxin + 2 H+ + Monogalactosyldiacylglycerol (1-(9Z)-octadecenoyl,2-(7Z,10Z,13Z)-hexadecatrienoyl, 18:1(9Z)/16:3(7Z,10Z,13Z)) + O2 -> 2 Oxidized ferredoxin + 2 H2O + Monogalactosyldiacylglycerol (1-(9Z,12Z)-octadecadienoyl,2-(7Z,10Z,13Z)-hexadecatrienoyl, 18:2(9Z,12Z)/16:3(7Z,10Z,13Z)) | chloroplast | - | GFH14871.1 | -
MGDGD4DS1829Z12Z1644Z7Z10Z13Z: monogalatcosyldiacylglycerol 16-carbon delta4-desaturase (18:2(9Z,12Z)/16:4(4Z,7Z,10Z,13Z)) | 2 Reduced ferredoxin + 2 H+ + Monogalactosyldiacylglycerol (1-(9Z,12Z)-octadecadienoyl,2-(7Z,10Z,13Z)-hexadecatrienoyl, 18:2(9Z,12Z)/16:3(7Z,10Z,13Z)) + O2 -> 2 Oxidized ferredoxin + 2 H2O + Monogalactosyldiacylglycerol (1-(9Z,12Z)-octadecadienoyl,2-(4Z,7Z,10Z,13Z)-hexadecatetraenoyl, 18:2(9Z,12Z)/16:4(4Z,7Z,10Z,13Z)) | chloroplast | - | GFH30432.1 | -
MGDGW3DS1839Z12Z15Z1637Z10Z13Z1: omega-3 desaturase (18:3(9Z,12Z,15Z)/16:3(7Z,10Z,13Z)) (MGDG) | 2 Reduced ferredoxin + 2 H+ + Monogalactosyldiacylglycerol (1-(9Z,12Z)-octadecadienoyl,2-(7Z,10Z,13Z)-hexadecatrienoyl, 18:2(9Z,12Z)/16:3(7Z,10Z,13Z)) + O2 -> 2 Oxidized ferredoxin + 2 H2O + Monogalactosyldiacylglycerol (1-(9Z,12Z,15Z)-octadecatrienoyl,2-(7Z,10Z,13Z)-hexadecatrienoyl, 18:3(9Z,12Z,15Z)/16:3(7Z,10Z,13Z)) | chloroplast | - | GFH14871.1 | -
MGDGW3DS1839Z12Z15Z1644Z7Z10Z13Z2: omega-3 desaturase (18:3(9Z,12Z,15Z)/16:4(4Z,7Z,10Z,13Z)) (MGDG) | 2 Reduced ferredoxin + 2 H+ + Monogalactosyldiacylglycerol (1-(9Z,12Z,15Z)-octadecatrienoyl,2-(7Z,10Z,13Z)-hexadecatrienoyl, 18:3(9Z,12Z,15Z)/16:3(7Z,10Z,13Z)) + O2 -> 2 Oxidized ferredoxin + 2 H2O + Monogalactosyldiacylglycerol (1-(9Z,12Z,15Z)-octadecatrienoyl,2-(4Z,7Z,10Z,13Z)-hexadecatetraenoyl, 18:3(9Z,12Z,15Z)/16:4(4Z,7Z,10Z,13Z)) | chloroplast | - | GFH14871.1 | -
MGDGW6DS1829Z12Z1627Z10Z1: omega-6 desaturase (18:2(9Z,12Z)/16:2(7Z,10Z)) (MGDG) | 2 Reduced ferredoxin + 2 H+ + Monogalactosyldiacylglycerol (1-(9Z)-octadecenoyl,2-(7Z,10Z)-hexadecadienoyl, 18:1(9Z)/16:2(7Z,10Z)) + O2 -> 2 Oxidized ferredoxin + 2 H2O + Monogalactosyldiacylglycerol (1-(9Z,12Z)-octadecadienoyl,2-(7Z,10Z)-hexadecadienoyl, 18:2(9Z,12Z)/16:2(7Z,10Z)) | chloroplast | - | GFH14871.1 | -
MGDGD4DS1829Z12Z1634Z7Z10Z: monogalatcosyldiacylglycerol 16-carbon delta4-desaturase (18:2(9Z,12Z)/16:3(4Z,7Z,10Z)) | 2 Reduced ferredoxin + 2 H+ + Monogalactosyldiacylglycerol (1-(9Z,12Z)-octadecadienoyl,2-(7Z,10Z)-hexadecadienoyl, 18:2(9Z,12Z)/16:2(7Z,10Z)) + O2 -> 2 Oxidized ferredoxin + 2 H2O + Monogalactosyldiacylglycerol (1-(9Z,12Z)-octadecadienoyl,2-(4Z,7Z,10Z)-hexadecatrienoyl, 18:2(9Z,12Z)/16:3(4Z,7Z,10Z)) | chloroplast | - | GFH30432.1 | -
MGDGW3DS1829Z12Z1644Z7Z10Z13Z: omega-3 desaturase (18:2(9Z,12Z)/16:4(4Z,7Z,10Z,13Z)) | 2 Reduced ferredoxin + 2 H+ + Monogalactosyldiacylglycerol (1-(9Z,12Z)-octadecadienoyl,2-(4Z,7Z,10Z)-hexadecatrienoyl, 18:2(9Z,12Z)/16:3(4Z,7Z,10Z)) + O2 -> 2 Oxidized ferredoxin + 2 H2O + Monogalactosyldiacylglycerol (1-(9Z,12Z)-octadecadienoyl,2-(4Z,7Z,10Z,13Z)-hexadecatetraenoyl, 18:2(9Z,12Z)/16:4(4Z,7Z,10Z,13Z)) | chloroplast | - | GFH14871.1 | -
MGDGW3DS1839Z12Z15Z1634Z7Z10Z: omega-3 desaturase (18:3(9Z,12Z,15Z)/16:3(4Z,7Z,10Z)) (MGDG) | 2 Reduced ferredoxin + 2 H+ + Monogalactosyldiacylglycerol (1-(9Z,12Z)-octadecadienoyl,2-(4Z,7Z,10Z)-hexadecatrienoyl, 18:2(9Z,12Z)/16:3(4Z,7Z,10Z)) + O2 -> 2 Oxidized ferredoxin + 2 H2O + Monogalactosyldiacylglycerol (1-(9Z,12Z,15Z)-octadecatrienoyl,2-(4Z,7Z,10Z)-hexadecatrienoyl, 18:3(9Z,12Z,15Z)/16:3(4Z,7Z,10Z)) | chloroplast | - | GFH14871.1 | -
MGDGD4DS1839Z12Z15Z1644Z7Z10Z13Z: monogalatcosyldiacylglycerol 16-carbon delta4-desaturase (18:3(9Z,12Z,15Z)/16:4(4Z,7Z,10Z,13Z)) | 2 Reduced ferredoxin + 2 H+ + Monogalactosyldiacylglycerol (1-(9Z,12Z,15Z)-octadecatrienoyl,2-(4Z,7Z,10Z)-hexadecatrienoyl, 18:3(9Z,12Z,15Z)/16:3(4Z,7Z,10Z)) + O2 -> 2 Oxidized ferredoxin + 2 H2O + Monogalactosyldiacylglycerol (1-(9Z,12Z,15Z)-octadecatrienoyl,2-(4Z,7Z,10Z,13Z)-hexadecatetraenoyl, 18:3(9Z,12Z,15Z)/16:4(4Z,7Z,10Z,13Z)) | chloroplast | - | GFH30432.1 | -
MGDGW3DS1829Z12Z1637Z10Z13Z: omega-3 desaturase (18:2(9Z,12Z)/16:3(7Z,10Z,13Z)) (MGDG) | 2 Reduced ferredoxin + 2 H+ + Monogalactosyldiacylglycerol (1-(9Z,12Z)-octadecadienoyl,2-(7Z,10Z)-hexadecadienoyl, 18:2(9Z,12Z)/16:2(7Z,10Z)) + O2 -> 2 Oxidized ferredoxin + 2 H2O + Monogalactosyldiacylglycerol (1-(9Z,12Z)-octadecadienoyl,2-(7Z,10Z,13Z)-hexadecatrienoyl, 18:2(9Z,12Z)/16:3(7Z,10Z,13Z)) | chloroplast | - | GFH14871.1 | -
MGDGW3DS1839Z12Z15Z1627Z10Z: omega-3 desaturase (18:3(9Z,12Z,15Z)/16:2(7Z,10Z)) (MGDG) | 2 Reduced ferredoxin + 2 H+ + Monogalactosyldiacylglycerol (1-(9Z,12Z)-octadecadienoyl,2-(7Z,10Z)-hexadecadienoyl, 18:2(9Z,12Z)/16:2(7Z,10Z)) + O2 -> 2 Oxidized ferredoxin + 2 H2O + Monogalactosyldiacylglycerol (1-(9Z,12Z,15Z)-octadecatrienoyl,2-(7Z,10Z)-hexadecadienoyl, 18:3(9Z,12Z,15Z)/16:2(7Z,10Z)) | chloroplast | - | GFH14871.1 | -
MGDGD4DS1839Z12Z15Z1634Z7Z10Z: monogalatcosyldiacylglycerol 16-carbon delta4-desaturase (18:3(9Z,12Z,15Z)/16:3(4Z,7Z,10Z)) | 2 Reduced ferredoxin + 2 H+ + Monogalactosyldiacylglycerol (1-(9Z,12Z,15Z)-octadecatrienoyl,2-(7Z,10Z)-hexadecadienoyl, 18:3(9Z,12Z,15Z)/16:2(7Z,10Z)) + O2 -> 2 Oxidized ferredoxin + 2 H2O + Monogalactosyldiacylglycerol (1-(9Z,12Z,15Z)-octadecatrienoyl,2-(4Z,7Z,10Z)-hexadecatrienoyl, 18:3(9Z,12Z,15Z)/16:3(4Z,7Z,10Z)) | chloroplast | - | GFH30432.1 | -
MGDGW3DS1839Z12Z15Z1637Z10Z13Z2: omega-3 desaturase (18:3(9Z,12Z,15Z)/16:3(7Z,10Z,13Z)) (MGDG) | 2 Reduced ferredoxin + 2 H+ + Monogalactosyldiacylglycerol (1-(9Z,12Z,15Z)-octadecatrienoyl,2-(7Z,10Z)-hexadecadienoyl, 18:3(9Z,12Z,15Z)/16:2(7Z,10Z)) + O2 -> 2 Oxidized ferredoxin + 2 H2O + Monogalactosyldiacylglycerol (1-(9Z,12Z,15Z)-octadecatrienoyl,2-(7Z,10Z,13Z)-hexadecatrienoyl, 18:3(9Z,12Z,15Z)/16:3(7Z,10Z,13Z)) | chloroplast | - | GFH14871.1 | -
MGDGW6DS1829Z12Z1617Z: omega-6 desaturase (18:2(9Z,12Z)/16:1(7Z)) (MGDG) | 2 Reduced ferredoxin + 2 H+ + Monogalactosyldiacylglycerol (1-(9Z)-octadecenoyl,2-(7Z)-hexadecenoyl, 18:1(9Z)/16:1(7Z)) + O2 -> 2 Oxidized ferredoxin + 2 H2O + Monogalactosyldiacylglycerol (1-(9Z,12Z)-octadecadienoyl,2-(7Z)-hexadecenoyl, 18:2(9Z,12Z)/16:1(7Z)) | chloroplast | - | GFH14871.1 | -
MGDGW6DS1829Z12Z1627Z10Z2: omega-6 desaturase (18:2(9Z,12Z)/16:2(7Z,10Z)) (MGDG) | 2 Reduced ferredoxin + 2 H+ + Monogalactosyldiacylglycerol (1-(9Z,12Z)-octadecadienoyl,2-(7Z)-hexadecenoyl, 18:2(9Z,12Z)/16:1(7Z)) + O2 -> 2 Oxidized ferredoxin + 2 H2O + Monogalactosyldiacylglycerol (1-(9Z,12Z)-octadecadienoyl,2-(7Z,10Z)-hexadecadienoyl, 18:2(9Z,12Z)/16:2(7Z,10Z)) | chloroplast | - | GFH14871.1 | -
PEDS1801829Z12Z: oleate desaturase (18:0/18:2(9Z,12Z)) | 2 Reduced ferredoxin + 2 H+ + O2 + phosphatidylethanolamine (18:0/18:1(9Z)) -> 2 Oxidized ferredoxin + 2 H2O + phosphatidylethanolamine (18:0/18:2(9Z,12Z)) | cytoplasm | - | GFH14871.1 or GFH14871.1 | -
PED5DS1801835Z9Z12Z: delta5 desaturase (18:0/18:3(5Z,9Z,12Z)) | 2 Reduced ferredoxin + 2 H+ + O2 + phosphatidylethanolamine (18:0/18:2(9Z,12Z)) -> 2 Oxidized ferredoxin + 2 H2O + phosphatidylethanolamine (18:0/18:3(5Z,9Z,12Z)) | cytoplasm | - | GFH14871.1 or GFH14871.1 | -
PEDS1801845Z9Z12Z15Z: linoleate desaturase (18:0/18:4(5Z,9Z,12Z,15Z)) | 2 Reduced ferredoxin + 2 H+ + O2 + phosphatidylethanolamine (18:0/18:3(5Z,9Z,12Z)) -> 2 Oxidized ferredoxin + 2 H2O + phosphatidylethanolamine (18:0/18:4(5Z,9Z,12Z,15Z)) | cytoplasm | - | GFH14871.1 or GFH14871.1 | -
PEDS18111Z1829Z12Z: oleate desaturase (18:1(11Z)/18:2(9Z,12Z)) (PE) | 2 Reduced ferredoxin + 2 H+ + O2 + phosphatidylethanolamine (18:1(11Z)/18:1(9Z)) -> 2 Oxidized ferredoxin + 2 H2O + phosphatidylethanolamine (18:1(11Z)/18:2(9Z,12Z)) | cytoplasm | - | GFH14871.1 or GFH14871.1 | -
PED5DS18111Z1835Z9Z12Z: delta5 desaturase (18:1(11Z)/18:3(5Z,9Z,12Z)) (PE) | 2 Reduced ferredoxin + 2 H+ + O2 + phosphatidylethanolamine (18:1(11Z)/18:2(9Z,12Z)) -> 2 Oxidized ferredoxin + 2 H2O + phosphatidylethanolamine (18:1(11Z)/18:3(5Z,9Z,12Z)) | cytoplasm | - | GFH14871.1 or GFH14871.1 | -
PEDS18111Z1845Z9Z12Z15Z: linoleate desaturase (18:1(11Z)/18:4(5Z,9Z,12Z,15Z)) (PE) | 2 Reduced ferredoxin + 2 H+ + O2 + phosphatidylethanolamine (18:1(11Z)/18:3(5Z,9Z,12Z)) -> 2 Oxidized ferredoxin + 2 H2O + phosphatidylethanolamine (18:1(11Z)/18:4(5Z,9Z,12Z,15Z)) | cytoplasm | - | GFH14871.1 or GFH14871.1 | -
PEDS1819Z1829Z12Z: oleate desaturase (18:1(9Z)/18:2(9Z,12Z)) (PE) | 2 Reduced ferredoxin + 2 H+ + O2 + phosphatidylethanolamine (18:1(9Z)/18:1(9Z)) -> 2 Oxidized ferredoxin + 2 H2O + phosphatidylethanolamine (18:1(9Z)/18:2(9Z,12Z)) | cytoplasm | - | GFH14871.1 or GFH14871.1 | -
PED5DS1819Z1835Z9Z12Z: delta5 desaturase (18:1(9Z)/18:3(5Z,9Z,12Z)) (PE) | 2 Reduced ferredoxin + 2 H+ + O2 + phosphatidylethanolamine (18:1(9Z)/18:2(9Z,12Z)) -> 2 Oxidized ferredoxin + 2 H2O + phosphatidylethanolamine (18:1(9Z)/18:3(5Z,9Z,12Z)) | cytoplasm | - | GFH14871.1 or GFH14871.1 | -
PEDS1819Z1845Z9Z12Z15Z: linoleate desaturase (18:1(9Z)/18:4(5Z,9Z,12Z,15Z)) (PE) | 2 Reduced ferredoxin + 2 H+ + O2 + phosphatidylethanolamine (18:1(9Z)/18:3(5Z,9Z,12Z)) -> 2 Oxidized ferredoxin + 2 H2O + phosphatidylethanolamine (18:1(9Z)/18:4(5Z,9Z,12Z,15Z)) | cytoplasm | - | GFH14871.1 or GFH14871.1 | -
PEDS1829Z12Z1835Z9Z12Z: oleate desaturase (18:2(9Z,12Z)/18:3(5Z,9Z,12Z)) (PE) | 2 Reduced ferredoxin + 2 H+ + O2 + phosphatidylethanolamine (18:1(9Z)/18:3(5Z,9Z,12Z)) -> 2 Oxidized ferredoxin + 2 H2O + phosphatidylethanolamine (18:2(9Z,12Z)/18:3(5Z,9Z,12Z)) | cytoplasm | - | GFH14871.1 or GFH14871.1 | -
SQDGATCA18111Z160: sulfolipid 2'-O-acyltransferase (2'-18:3(5,9,12,15)/18:1(11Z)/16:0) | coniferonyl-coa + Sulfoquinovosyldiacylglycerol (1-(11Z)-octadecenoyl,2-hexadecanoyl, 18:1(11Z)/16:0) -> 2'-O-all-cis-5,9,12,15-octadecatetraenoyl-sulfoquinovosyldiacylglycerol (2'-18:4(5,9,12,15)/18:1(11Z)/16:0) + Coenzyme A | cytoplasm | - | - | -
SQDGATCA1819Z160: sulfolipid 2'-O-acyltransferase (2'-18:4(5,9,12,15)/18:1(9Z)/16:0) | coniferonyl-coa + Sulfoquinovosyldiacylglycerol (1-(9Z)-octadecenoyl,2-hexadecanoyl, 18:1(9Z)/16:0) -> 2'-O-all-cis-5,9,12,15-octadecatetraenoyl-sulfoquinovosyldiacylglycerol (2'-18:4(5,9,12,15)/18:1(9Z)/16:0) + Coenzyme A | cytoplasm | - | - | -
ASQDCADS1829Z12Z160: oleate desaturase (2'-18:4(5Z,9Z,12Z,15Z)/18:2(9Z,12Z)/16:0) | 2'-O-all-cis-5,9,12,15-octadecatetraenoyl-sulfoquinovosyldiacylglycerol (2'-18:4(5,9,12,15)/18:1(9Z)/16:0) + 2 Reduced ferredoxin + 2 H+ + O2 -> 2'-O-all-cis-5,9,12,15-octadecatetraenoyl-sulfoquinovosyldiacylglycerol (2'-18:4(5,9,12,15)/18:2(9Z,12Z)/16:0) + 2 Oxidized ferredoxin + 2 H2O | cytoplasm | - | GFH14871.1 or GFH14871.1 | -
ASQDCADS1839Z12Z15Z160: linoleate desaturase (2'-18:4(5Z,9Z,12Z,15Z)/18:3(9Z,12Z,15Z)/16:0) | 2'-O-all-cis-5,9,12,15-octadecatetraenoyl-sulfoquinovosyldiacylglycerol (2'-18:4(5,9,12,15)/18:2(9Z,12Z)/16:0) + 2 Reduced ferredoxin + 2 H+ + O2 -> 2'-O-all-cis-5,9,12,15-octadecatetraenoyl-sulfoquinovosyldiacylglycerol (2'-18:4(5,9,12,15)/18:3(9Z,12Z,15Z)/16:0) + 2 Oxidized ferredoxin + 2 H2O | cytoplasm | - | GFH14871.1 or GFH14871.1 | -
SQDGATPA18111Z160: sulfolipid 2'-O-acyltransferase (2'-18:3(5,9,12)/18:1(11Z)/16:0) | pinolenyl-coa + Sulfoquinovosyldiacylglycerol (1-(11Z)-octadecenoyl,2-hexadecanoyl, 18:1(11Z)/16:0) -> 2'-O-all-cis-5,9,12-octadecatrienoyl-sulfoquinovosyldiacylglycerol (2'-18:3(5,9,12)/18:1(11Z)/16:0) + Coenzyme A | cytoplasm | - | - | -
SQDGATPA1819Z160: sulfolipid 2'-O-acyltransferase (2'-18:3(5,9,12)/18:1(9Z)/16:0) | pinolenyl-coa + Sulfoquinovosyldiacylglycerol (1-(9Z)-octadecenoyl,2-hexadecanoyl, 18:1(9Z)/16:0) -> 2'-O-all-cis-5,9,12-octadecatrienoyl-sulfoquinovosyldiacylglycerol (2'-18:3(5,9,12)/18:1(9Z)/16:0) + Coenzyme A | cytoplasm | - | - | -
ASQDPADS1829Z12Z160: oleate desaturase (2'-18:3(5Z,9Z,12Z)/18:2(9Z,12Z)/16:0) | 2'-O-all-cis-5,9,12-octadecatrienoyl-sulfoquinovosyldiacylglycerol (2'-18:3(5,9,12)/18:1(9Z)/16:0) + 2 Reduced ferredoxin + 2 H+ + O2 -> 2'-O-all-cis-5,9,12-octadecatrienoyl-sulfoquinovosyldiacylglycerol (2'-18:3(5,9,12)/18:2(9Z,12Z)/16:0) + 2 Oxidized ferredoxin + 2 H2O | cytoplasm | - | GFH14871.1 or GFH14871.1 | -
ASQDPADS1839Z12Z15Z160: linoleate desaturase (2'-18:3(5Z,9Z,12Z)/18:3(9Z,12Z,15Z)/16:0) | 2'-O-all-cis-5,9,12-octadecatrienoyl-sulfoquinovosyldiacylglycerol (2'-18:3(5,9,12)/18:2(9Z,12Z)/16:0) + 2 Reduced ferredoxin + 2 H+ + O2 -> 2'-O-all-cis-5,9,12-octadecatrienoyl-sulfoquinovosyldiacylglycerol (2'-18:3(5,9,12)/18:3(9Z,12Z,15Z)/16:0) + 2 Oxidized ferredoxin + 2 H2O | cytoplasm | - | GFH14871.1 or GFH14871.1 | -
SQDGW6DS1829Z12Z160: omega-6 desaturase (18:2(9Z,12Z)/16:0) (SQDG) | 2 Reduced ferredoxin + 2 H+ + O2 + Sulfoquinovosyldiacylglycerol (1-(9Z)-octadecenoyl,2-hexadecanoyl, 18:1(9Z)/16:0) -> 2 Oxidized ferredoxin + 2 H2O + Sulfoquinovosyldiacylglycerol (1-(9Z,12Z)-octadecadienoyl,2-hexadecanoyl, 18:2(9Z,12Z)/16:0) | chloroplast | - | GFH14871.1 | -
SQDGW3DS1839Z12Z15Z160: omega-3 desaturase (18:3(9Z,12Z,15Z)/16:0) (SQDG) | 2 Reduced ferredoxin + 2 H+ + O2 + Sulfoquinovosyldiacylglycerol (1-(9Z,12Z)-octadecadienoyl,2-hexadecanoyl, 18:2(9Z,12Z)/16:0) -> 2 Oxidized ferredoxin + 2 H2O + Sulfoquinovosyldiacylglycerol (1-(9Z,12Z,15Z)-octadecatrienoyl,2-hexadecanoyl, 18:3(9Z,12Z,15Z)/16:0) | chloroplast | - | GFH14871.1 | -
papa16018111zhCv: phosphatidate phosphatase (16:0/18:1(11z)), chloroplast | H2O + 1-hexadecanoyl,2-(11Z)-octadecenoyl-sn-glycerol 3-phosphate -> Phosphate + 1,2-Diacyl-sn-glycerol (1-hexadecanoyl,2-(11Z)-octadecenoyl, 16:0/18:1(11Z)) | chloroplast | - | - | -
ACPT16018111Z: betaine lipid synthase (3-amino-3-carboxypropyltransferase) (16:0/18:1(11Z)) | 1,2-Diacyl-sn-glycerol (1-hexadecanoyl,2-(11Z)-octadecenoyl, 16:0/18:1(11Z)) + S-Adenosyl-L-methionine -> 5-Methylthioadenosine + diacylglycerolhomoserine (16:0/18:1(11Z)) + H+ | cytoplasm | - | GFH11752.1 | -
TM16018111Z: betaine lipid synthase (trimethylase) (16:0/18:1(11Z)) | 3 S-Adenosyl-L-methionine + diacylglycerolhomoserine (16:0/18:1(11Z)) -> 3 S-Adenosyl-L-homocysteine + diacylglyceryl-N,N,N-trimethylhomoserine (16:0/18:1(11Z)) + 3 H+ | cytoplasm | - | GFH11752.1 | -